phosphatidylglycerol synthesis, chloroplast in an organism or community that the file does not name
Subsystem of Model Exported from COBRA Toolbox (emilpaulitz/PCM), a genome-scale metabolic model of an organism or community that the file does not name. It holds 7 reactions and 7 genes.

1. palmitoyl-glycerolipid 3-E-desaturase (FAD4_EXP_1), EC 1.14.19.43
   O2, oxygen [chloroplast] + 2 H+, proton [chloroplast] + 2 Reduced ferredoxin [chloroplast] + [GP0401] PG(18:1(9Z)/16:0), prokaryotic [chloroplastMembrane] → 2 H2O, water [chloroplast] + 2 Oxidized ferredoxin [chloroplast] + [GP0401] PG(18:1(9Z)/16:1(3E)), prokaryotic [chloroplastMembrane]
   Genes: ATShahdara_1G55090

2. phosphatidylglycerol-phosphate phosphatase (PGPP_h), EC 3.1.3.27
   H2O, water [chloroplast] + [GP0501] PGP(18:1(9Z)/16:0), prokaryotic [chloroplastMembrane] → Orthophosphate [chloroplast] + [GP0401] PG(18:1(9Z)/16:0), prokaryotic [chloroplastMembrane]
   Genes: ATShahdara_3G54340

3. palmitoyl-glycerolipid 3-E-desaturase (FAD4_EXP_2), EC 1.14.19.43
   O2, oxygen [chloroplast] + 2 H+, proton [chloroplast] + 2 Reduced ferredoxin [chloroplast] + [GP0401] PG(18:1(9Z)/16:0), prokaryotic [chloroplastMembrane] → 2 H2O, water [chloroplast] + 2 Oxidized ferredoxin [chloroplast] + [GP0401] PG(18:1(9Z)/16:1(3E)), prokaryotic [chloroplastMembrane]
   Genes: ATShahdara_2G22010

4. omega-6 fatty acid desaturase, chloroplastic (FAD6_h14), EC 1.14.19.23
   O2, oxygen [chloroplast] + 2 H+, proton [chloroplast] + 2 Reduced ferredoxin [chloroplast] + [GP0401] PG(18:1(9Z)/16:1(3E)), prokaryotic [chloroplastMembrane] → 2 H2O, water [chloroplast] + 2 Oxidized ferredoxin [chloroplast] + [GP0401] PG(18:2(9Z,12Z)/16:1(3E)), prokaryotic [chloroplastMembrane]
   Genes: ATShahdara_4G37920

5. sn-2 acyl-lipid omega-3 desaturase, chloroplastic (FAD7_8_h17_EXP_1), EC 1.14.19.35
   O2, oxygen [chloroplast] + 2 H+, proton [chloroplast] + 2 Reduced ferredoxin [chloroplast] + [GP0401] PG(18:2(9Z,12Z)/16:1(3E)), prokaryotic [chloroplastMembrane] → 2 H2O, water [chloroplast] + 2 Oxidized ferredoxin [chloroplast] + [GP0401] PG(18:3(9Z,12Z,15Z)/16:1(3E)), prokaryotic [chloroplastMembrane]
   Genes: ATShahdara_3G22600

6. sn-2 acyl-lipid omega-3 desaturase, chloroplastic (FAD7_8_h17_EXP_2), EC 1.14.19.35
   O2, oxygen [chloroplast] + 2 H+, proton [chloroplast] + 2 Reduced ferredoxin [chloroplast] + [GP0401] PG(18:2(9Z,12Z)/16:1(3E)), prokaryotic [chloroplastMembrane] → 2 H2O, water [chloroplast] + 2 Oxidized ferredoxin [chloroplast] + [GP0401] PG(18:3(9Z,12Z,15Z)/16:1(3E)), prokaryotic [chloroplastMembrane]
   Genes: ATShahdara_5G14320

7. palmitoyl-glycerolipid 3-E-desaturase (FAD4_EXP_3), EC 1.14.19.43
   O2, oxygen [chloroplast] + 2 H+, proton [chloroplast] + 2 Reduced ferredoxin [chloroplast] + [GP0401] PG(18:1(9Z)/16:0), prokaryotic [chloroplastMembrane] → 2 H2O, water [chloroplast] + 2 Oxidized ferredoxin [chloroplast] + [GP0401] PG(18:1(9Z)/16:1(3E)), prokaryotic [chloroplastMembrane]
   Genes: ATShahdara_4G33970